AGORA 1.03 Gemella haemolysans ATCC 10379: Folate metabolism
Organism: Gemella haemolysans ATCC 10379
26 reactions and 17 genes.

1. dihydroneopterin aldolase
   Dihydroneopterin → 2-Amino-4-hydroxy-6-hydroxymethyl-7,8-dihydropteridine + glycolaldehyde  (cytosol)
   Genes: g.2189.peg.275

2. dihydropteroate synthase
   2-Amino-4-hydroxy-6-hydroxymethyl-7,8-dihydropteridine + 4-Aminobenzoate → Dihydropteroate + H2O  (cytosol)
   Genes: g.2189.peg.1428

3. dihydrofolate synthase, EC 6.3.2.12, 6.3.2.17
   ATP + Dihydropteroate + L-glutamate(1-) → ADP + 7,8-Dihydrofolate + H+ + phosphate  (cytosol)
   Genes: 546270.5.peg.513

4. dihydrofolate reductase
   7,8-Dihydrofolate + NADP+ ⇌ Folate + NADPH  (cytosol)
   Genes: g.2189.peg.602

5. Dihydrofolate Reductase, EC 1.5.1.3
   7,8-Dihydrofolate + H+ + NADPH ⇌ NADP+ + 5,6,7,8-Tetrahydrofolate  (cytosol)
   Genes: 546270.5.peg.1587

6. Folylpolyglutamate Synthetase
   ATP + 4 L-glutamate(1-) + 5,6,7,8-Tetrahydrofolate → pentaglutamyl folate (THF) + ADP + 3 H2O + H+ + phosphate  (cytosol)
   Genes: 546270.5.peg.513

7. TetrahydrofolateL-glutamate gamma-ligase (ADP-forming), EC 6.3.2.17
   ATP + L-glutamate(1-) + 5,6,7,8-Tetrahydrofolate → ADP + H+ + phosphate + Tetrahydrofolyl-[Glu](2)  (cytosol)
   Genes: g.2189.peg.1583 and g.2189.peg.1583

8. Formate-Tetrahydrofolate Ligase
   ATP + Formate + 5,6,7,8-Tetrahydrofolate → 10-Formyltetrahydrofolate + ADP + phosphate  (cytosol)
   Genes: g.2189.peg.805

9. Folylpolyglutamate Synthetase (10Fthf)
   10-Formyltetrahydrofolate + ATP + 4 L-glutamate(1-) → 10-formyltetrahydrofolate-[Glu](5) + ADP + 3 H2O + H+ + phosphate  (cytosol)
   Genes: g.2189.peg.1583 and g.2189.peg.1583

10. Methenyltetrahydrofolate Cyclohydrolase, EC 1.5.1.15, 3.5.4.9
   H2O + 5,10-Methenyltetrahydrofolate ⇌ 10-Formyltetrahydrofolate + H+  (cytosol)
   Genes: g.2189.peg.805 or (g.2189.peg.957 and g.2189.peg.957)

11. Glutamate formiminotransferase (EC 2.1.2.5) @ Glutamate formyltransferase
   5-Formiminotetrahydrofolate + L-glutamate(1-) ⇌ N-Formimidoyl-L-glutamate + H+ + 5,6,7,8-Tetrahydrofolate  (cytosol)
   Genes: g.2189.peg.511

12. Glycine Cleavage System, EC 1.4.4.2, 1.8.1.4, 2.1.2.10
   Glycine + NAD+ + 5,6,7,8-Tetrahydrofolate → CO2 + 5,10-Methylenetetrahydrofolate + NADH + Ammonium  (cytosol)
   Genes: g.2189.peg.139

13. methylenetetrahydrofolate reductase NADPH2
   5-Methyltetrahydrofolate + NADP+ ⇌ 2 H+ + 5,10-Methylenetetrahydrofolate + NADPH  (cytosol)
   Genes: g.2189.peg.1565

14. Methylenetetrahydrofolate Dehydrogenase (NADP), EC 1.5.1.5
   5,10-Methylenetetrahydrofolate + NADP+ ⇌ 5,10-Methenyltetrahydrofolate + NADPH  (cytosol)
   Genes: g.2189.peg.957 and g.2189.peg.957

15. aminomethyltransferase
   5-formyltetrahydrofolate(2-) + H+ ⇌ H2O + 5,10-Methenyltetrahydrofolate  (cytosol)
   Genes: g.2189.peg.139

16. 5-Methyltetrahydrofolate:NAD+ Oxidoreductase / Ec:1.5.1.20
   5-Methyltetrahydrofolate + NAD+ ⇌ 2 H+ + 5,10-Methylenetetrahydrofolate + NADH  (cytosol)
   Genes: g.2189.peg.1565

17. 2-amino-4-hydroxy-6-hydroxymethyldihydropteridine diphosphokinase
   2-Amino-4-hydroxy-6-hydroxymethyl-7,8-dihydropteridine + ATP → 2-Amino-4-hydroxy-6-hydroxymethyl-7,8-dihydropteridine diphosphate + AMP + H+  (cytosol)
   Genes: g.2189.peg.631

18. dihydropteroate synthase, EC 2.5.1.15
   2-Amino-4-hydroxy-6-hydroxymethyl-7,8-dihydropteridine diphosphate + 4-Aminobenzoate → Dihydropteroate + Diphosphate  (cytosol)
   Genes: g.2189.peg.1428

19. dihydroneopterin aldolase
   Dihydroneopterin → 6-hydroxymethyl dihydropterin + glycolaldehyde  (cytosol)
   Genes: 546270.5.peg.379

20. 6-hydroxymethyl-dihydropterin pyrophosphokinase, EC 2.7.6.3
   6-hydroxymethyl dihydropterin + ATP → 6-hydroxymethyl-dihydropterin pyrophosphate + AMP + H+  (cytosol)
   Genes: 546270.5.peg.380

21. dihydropteroate synthase, EC 2.5.1.15
   4-Aminobenzoate + 6-hydroxymethyl-dihydropterin pyrophosphate → Dihydropteroate + Diphosphate  (cytosol)
   Genes: 546270.5.peg.511

22. 5-Formethyltetrahydrofolate Cyclo-Ligase, EC 6.3.3.2
   5-formyltetrahydrofolate(2-) + ATP → ADP + 5,10-Methenyltetrahydrofolate + phosphate  (cytosol)
   Genes: g.2189.peg.1518

23. GTP 7, 8-8, 9-Dihydrolase, EC 3.5.4.16
   GTP + H2O → Formamidopyrimidine nucleoside triphosphate  (cytosol)
   Genes: g.2189.peg.1415

24. Formamidopyrimidine Nucleoside Triphosphate 7, 8-8, 9-Dihydrolase, EC 3.5.4.16
   Formamidopyrimidine nucleoside triphosphate + H2O → 2,5-Diaminopyrimidine nucleoside triphosphate + Formate + H+  (cytosol)
   Genes: g.2189.peg.1415

25. GTP 7, 8-8, 9-Dihydrolase, EC 3.5.4.16
   2,5-Diaminopyrimidine nucleoside triphosphate → 2,5-Diamino-6-(5-triphosphoryl-3,4-trihydroxy-2-oxopentyl)- amino-4-oxopyrimidine  (cytosol)
   Genes: g.2189.peg.1415

26. 2-Amino-4-Hydroxy-6- (Erythro-1, 2, 3-Trihydroxypropyl) Dihydropteridine Triphosphate 7, 8-8, 9-Dihydrolase, EC 3.5.4.16
   7,8-dihydroneopterin 3-triphosphate(4-) + H2O → 2,5-Diamino-6-(5-triphosphoryl-3,4-trihydroxy-2-oxopentyl)- amino-4-oxopyrimidine  (cytosol)
   Genes: g.2189.peg.1415

Genes: g.2189.peg.602, 546270.5.peg.1587, 546270.5.peg.513, g.2189.peg.275, 546270.5.peg.379, g.2189.peg.1428, 546270.5.peg.511, g.2189.peg.139, g.2189.peg.1583, g.2189.peg.1518, g.2189.peg.805, g.2189.peg.511, g.2189.peg.631, 546270.5.peg.380, g.2189.peg.1565, g.2189.peg.957, g.2189.peg.1415